Cardiolipin Biosynthesis CL(a-13:0/i-16:0/a-17:0/a-25:0) (SMP0046603, PW047509)

Organism: Homo sapiens
Category: Disease

Summary
Cardiolipin (CL) is an important component of the inner mitochondrial membrane where it constitutes about 20% of the total lipid composition. It is essential for the optimal function of numerous enzymes that are involved in mitochondrial energy metabolism. (Wikipedia) Cardiolipin biosynthesis occurs mainly in the mitochondria, but there also exists an alternative synthesis route for CDP-diacylglycerol that takes place in the endoplasmic reticulum. This second route may supplement this pathway. All membrane-localized enzymes are coloured dark green in the image. First, dihydroxyacetone phosphate (or glycerone phosphate) from glycolysis is used by the cytosolic enzyme glycerol-3-phosphate dehydrogenase [NAD(+)] to synthesize sn-glycerol 3-phosphate. Second, the mitochondrial outer membrane enzyme glycerol-3-phosphate acyltransferase esterifies an acyl-group to the sn-1 position of sn-glycerol 3-phosphate to form 1-acyl-sn-glycerol 3-phosphate (lysophosphatidic acid or LPA). Third, the enzyme 1-acyl-sn-glycerol-3-phosphate acyltransferase converts LPA into phosphatidic acid (PA or 1,2-diacyl-sn-glycerol 3-phosphate) by esterifying an acyl-group to the sn-2 position of the glycerol backbone. PA is then transferred to the inner mitochondrial membrane to continue cardiolipin synthesis. Fourth, magnesium-dependent phosphatidate cytidylyltransferase catalyzes the conversion of PA into CDP-diacylglycerol. Fifth, CDP-diacylglycerol--glycerol-3-phosphate 3-phosphatidyltransferase synthesizes phosphatidylglycerophosphate (PGP). Sixth, phosphatidylglycerophosphatase and protein-tyrosine phosphatase dephosphorylates PGP to form phosphatidylglycerol (PG). Last, cardiolipin synthase catalyzes the synthesis of cardiolipin by transferring a phosphatidyl group from a second CDP-diacylglycerol to PG. It requires a divalent metal cation cofactor. Newly synthesized cardiolipins undergo remodeling, a process carried out by the enzyme tafazzin. A mutated tafazzin gene disrupts this post-synthetic remodeling and causes Barth syndrome (BTHS), an X-linked human disease (PMID: 16973164). BTHS patients seem to lack acyl specificity and consequently, many potential cardiolipin species can exist (PMID: 16226238).

Proteins
Phosphatidate cytidylyltransferase 2 (CDS2, O95674); Cardiolipin synthase (CRLS1, Q9UJA2); CDP-diacylglycerol--glycerol-3-phosphate 3-phosphatidyltransferase, mitochondrial (PGS1, Q32NB8); Glycerol-3-phosphate acyltransferase 1, mitochondrial (GPAM, Q9HCL2); Glycerol-3-phosphate dehydrogenase [NAD(+)], cytoplasmic (GPD1, P21695); Phosphatidylglycerophosphatase and protein-tyrosine phosphatase 1 (PTPMT1, Q8WUK0); 1-acyl-sn-glycerol-3-phosphate acyltransferase epsilon (AGPAT5, Q9NUQ2)

Metabolites
Anteisotridecanoyl-CoA; CDP-DG(a-13:0/i-16:0); CDP-DG(a-17:0/a-25:0); CL(a-13:0/i-16:0/a-17:0/a-25:0); Coenzyme A; Cytidine monophosphate; Cytidine triphosphate; Dihydroxyacetone phosphate; Glycerol 3-phosphate; Hydrogen Ion; Isohexadecanoyl-CoA; LPA(a-13:0/0:0); NAD; NADH; PA(a-13:0/i-16:0); PG(a-13:0/i-16:0); PGP(a-13:0/i-16:0); Phosphate; Pyrophosphate; Water

Reactions
1. NADH + Dihydroxyacetone phosphate + Hydrogen Ion => NAD + Glycerol 3-phosphate; catalyst: Glycerol-3-phosphate dehydrogenase [NAD(+)], cytoplasmic (GPD1)
2. Anteisotridecanoyl-CoA + Glycerol 3-phosphate => Coenzyme A + LPA(a-13:0/0:0); catalyst: Glycerol-3-phosphate acyltransferase 1, mitochondrial (GPAM)
3. Isohexadecanoyl-CoA + LPA(a-13:0/0:0) => Coenzyme A + PA(a-13:0/i-16:0); catalyst: 1-acyl-sn-glycerol-3-phosphate acyltransferase epsilon (AGPAT5)
4. Cytidine triphosphate + PA(a-13:0/i-16:0) => CDP-DG(a-13:0/i-16:0) + Pyrophosphate; catalyst: Phosphatidate cytidylyltransferase 2 (CDS2); EC 2.7.7.41
5. CDP-DG(a-13:0/i-16:0) + Glycerol 3-phosphate => Cytidine monophosphate + PGP(a-13:0/i-16:0); catalyst: CDP-diacylglycerol--glycerol-3-phosphate 3-phosphatidyltransferase, mitochondrial (PGS1); EC 2.7.8.5
6. Water + PGP(a-13:0/i-16:0) => Phosphate + PG(a-13:0/i-16:0); catalyst: Phosphatidylglycerophosphatase and protein-tyrosine phosphatase 1 (PTPMT1)
7. CDP-DG(a-17:0/a-25:0) + PG(a-13:0/i-16:0) => Cytidine monophosphate + CL(a-13:0/i-16:0/a-17:0/a-25:0); catalyst: Cardiolipin synthase (CRLS1)

Linked pathways
Glycolysis via Dihydroxyacetone phosphate

References
PMID 16678169, PMID 21173190, PMID 22409430, PMID 18238778, PMID 16460752, PMID 24549054, PMID 7772607, PMID 14702039, PMID 17974005